EMBL GEMs Corynebacterium durum F0235: Polyprenyl Metabolism
Organism: Corynebacterium durum F0235
4 reactions and 1 gene.
The model file names no subsystems; reactions are grouped by the subsystem or pathway that their identifiers have in BiGG, VMH, KEGG or MetaCyc, so a group may be only a fragment of its pathway.

- Farnesyl diphosphate + 7 Isopentenyl diphosphate -> 7 Diphosphate + (E,E,E,E,E,E,E,Z,Z) Decaprenyl diphosphate in the cytosol. DCPDPS, no gene assigned.
- Isopentenyl diphosphate + (E,E,E,E,E,E,E,Z,Z) Decaprenyl diphosphate -> Diphosphate + Undecaprenyl diphosphate in the cytosol. UDPDPS2, encoded by WP_006064052.1.
- Farnesyl diphosphate + 7 Isopentenyl diphosphate -> 7 Diphosphate + All trans Decaprenyl diphosphate in the cytosol. Decaprenyl synthase (EC 2.5.1.91), no gene assigned.
- Isopentenyl diphosphate + All trans Decaprenyl diphosphate -> Diphosphate + Undecaprenyl diphosphate in the cytosol. Undecaprenyl-diphosphate synthase, encoded by WP_006064052.1.